Phosphatidylinositol phosphate metabolism in Homo sapiens
Subsystem of blankName (saracardoso/Metabolic_Models), a genome-scale metabolic model of Homo sapiens. It holds 8 reactions and 9 genes.

1. Phosphatidylinositol-3,4-Bisphosphate 4-Phosphatase (MAR02782), EC 3.1.3.66
   H2O + phosphatidylinositol-4,5-bisphosphate <-> 1-phosphatidyl-1D-myo-inositol-5-phosphate + Pi  (nucleus)
   Evidence: PMID 11756679, 7556092, 7567999, 9295334, 9356448

2. Phosphatidylinositol-3,4,5-Trisphosphate 3-Phosphatase (MAR02784), EC 3.1.3.67
   1-phosphatidyl-1D-myo-inositol-5-phosphate + H2O -> PI pool + Pi  (nucleus)
   Evidence: PMID 7556092, 9367831 Closed in the default model.

3. Phospholipase D (MAR03779), EC 3.1.4.4
   H2O + PI pool -> H+ + inositol + phosphatidate-LD-PI pool  (cytosol)
   Genes: PLD2
   Evidence: PMID 3135804

4. Phospholipase D (MAR03786), EC 3.1.4.4
   H2O + PI pool -> H+ + inositol + phosphatidate-LD-PI pool  (endoplasmic reticulum)
   Genes: PLD1
   Evidence: PMID 3135804 Closed in the default model.

5. Phosphatidylinositol-3,4-Bisphosphate 4-Phosphatase (MAR02781), EC 3.1.3.66
   H2O + phosphatidylinositol-4,5-bisphosphate <-> Pi + 1-phosphatidyl-1D-myo-inositol-5-phosphate  (mitochondria)
   Genes: OXSM
   Evidence: PMID 11756679, 7556092, 7567999, 9295334, 9356448

6. 1-Phosphatidylinositol 4-Kinase (MAR03303), EC 2.7.1.67
   ATP + 1-phosphatidyl-1D-myo-inositol-5-phosphate -> ADP + H+ + phosphatidylinositol-4,5-bisphosphate  (mitochondria)
   Genes: PI4KB or PI4KA
   Evidence: PMID 10358929, 11493657, 7961848, 9211928

7. 1-Phosphatidylinositol-4-Phosphate 5-Kinase (MAR03004), EC 2.7.1.68
   ATP + phosphatidylinositol-3,5-bisphosphate -> ADP + H+ + phosphatidylinositol-3,4,5-trisphosphate  (endoplasmic reticulum)
   Genes: PIP4K2A or PIP4K2C or PIP4K2B
   Evidence: PMID 10231032, 10358929, 11493657, 9211928

8. Phosphatidylinositol-3,4,5-Trisphosphate 3-Phosphatase (MAR03776), EC 3.1.3.67
   H2O + phosphatidylinositol-3,4,5-trisphosphate <-> phosphatidylinositol-3,5-bisphosphate + Pi  (endoplasmic reticulum)
   Genes: TPTE2
   Evidence: PMID 7556092